ornithinebiosynthesis in an organism or community that the file does not name
Subsystem of PlantCoreMetabolism v2.0.0 (cropsinsilico/tissue-specific-FBA-models), a genome-scale metabolic model of an organism or community that the file does not name. It holds 3 reactions.

1. ACETYLGLUTKIN-RXN:Acetylglutamate kinase (ACETYLGLUTKIN_RXN_p), EC 2.7.2.8
   0.1 aATP + 0.9 ATP + 0.1 H+ + ACETYL-GLU → 0.2 aADP + 0.8 ADP + N-ACETYL-GLUTAMYL-P  (plastid)

2. N-ACETYLGLUTPREDUCT-RXN:N-acetyl-γ-glutamyl-phosphate reductase (N_ACETYLGLUTPREDUCT_RXN_p), EC 1.2.1.38
   NADPH + N-ACETYL-GLUTAMYL-P + H+ → CPD-469 + NADP + Pi  (plastid)

3. ACETYLORNTRANSAM-RXN:Acetylornithine aminotransferase (ACETYLORNTRANSAM_RXN_p), EC 2.6.1.11
   L-Glutamate + CPD-469 → N-ALPHA-ACETYLORNITHINE + 2-KETOGLUTARATE  (plastid)